One subsystem of miBC2022_Anaerotardibacter_muris_CLA_AA_M13-draft (thh32/MiMiC2), a genome-scale metabolic model of an organism or community that the file does not name: 7 reactions and 8 genes.

reaction | equation | compartment | EC | gene rule | PMID
Butyryl-CoA dehydrogenase (Etf complex) | 2 NADH + Crotonyl-CoA + 2 Oxidizedferredoxin → 2 NAD + Butyryl-CoA + 2 Reducedferredoxin | cytosol | 1.3.1.109 | (NODE_2_length_297936_cov_54.711142_156640_155666 or NODE_5_length_169996_cov_67.907809_84308_83331) and (NODE_2_length_297936_cov_54.711142_158618_157497 or NODE_5_length_169996_cov_67.907809_86311_85166) and NODE_5_length_169996_cov_67.907809_85162_84362 | -
Butanoyl-CoA:acetate CoA-transferase | Acetate + Butyryl-CoA ⇌ Acetyl-CoA + Butyrate | cytosol | 2.8.3.1, 2.8.3.8 | NODE_1_length_475860_cov_74.251346_411130_412413 or NODE_2_length_297936_cov_54.711142_45403_46701 | -
Acetoacetyl-CoA:acetate CoA-transferase | Acetate + Acetoacetyl-CoA ⇌ Acetyl-CoA + Acetoacetate | cytosol | 2.8.3.1, 2.8.3.8 | NODE_1_length_475860_cov_74.251346_411130_412413 or NODE_2_length_297936_cov_54.711142_45403_46701 | -
3-hydroxy-5-oxohexanoyl-CoA:acetate CoA-transferase | H+ + Acetyl-CoA + 3-Hydroxy-5-oxohexanoate ⇌ Acetate + 3-Hydroxy-5-oxohexanoyl-CoA | cytosol | 2.8.3.1, 2.8.3.8 | NODE_1_length_475860_cov_74.251346_411130_412413 or NODE_2_length_297936_cov_54.711142_45403_46701 | -
Acyl-CoA:acetate CoA-transferase | Acetate + Acyl-CoA → H+ + Acetyl-CoA + Alkanate | cytosol | 2.8.3.1, 2.8.3.8 | NODE_1_length_475860_cov_74.251346_411130_412413 or NODE_2_length_297936_cov_54.711142_45403_46701 | -
Acetyl-CoA:hexanoate-CoA transferase | Acetyl-CoA + Hexanoate ⇌ Acetate + Hexanoyl-CoA | cytosol | 2.8.3.1, 2.8.3.8 | NODE_1_length_475860_cov_74.251346_411130_412413 or NODE_2_length_297936_cov_54.711142_45403_46701 | -
RXN-8807 | Acetyl-CoA + Succinate ⇌ Acetate + Succinyl-CoA | cytosol | 2.8.3.18 | NODE_1_length_475860_cov_74.251346_411265_412422 or NODE_2_length_297936_cov_54.711142_45403_46701 | -

Subsystem: succinate fermentation to butanoate